Glycolysis/Gluconeogenesis in Corynebacterium glutamicum ATCC 13032
Subsystem of iCW773-gai (maozhitao/AutoEnzModel), a genome-scale metabolic model of Corynebacterium glutamicum ATCC 13032. It holds 18 reactions and 25 genes.

1. hexokinase (D-glucose:ATP) (HEX1), EC 2.7.1.2
   ATP + D-Glucose -> H+ + ADP + D-Glucose 6-phosphate  (cytoplasm)
   Genes: cg2399

2. glucose-6-phosphate isomerase (PGI), EC 5.3.1.9
   D-Glucose 6-phosphate <-> D-Fructose 6-phosphate  (cytoplasm)
   Genes: cg0973

3. phosphofructokinase (PFK), EC 2.7.1.11
   ATP + D-Fructose 6-phosphate -> H+ + ADP + D-Fructose 1,6-bisphosphate  (cytoplasm)
   Genes: cg1409

4. fructose-bisphosphate aldolase (FBA), EC 4.1.2.13
   D-Fructose 1,6-bisphosphate <-> Dihydroxyacetone phosphate + Glyceraldehyde 3-phosphate  (cytoplasm)
   Genes: cg3068

5. triose-phosphate isomerase (TPI), EC 5.3.1.1
   Dihydroxyacetone phosphate <-> Glyceraldehyde 3-phosphate  (cytoplasm)
   Genes: cg1789

6. glyceraldehyde-3-phosphate dehydrogenase (GAPD), EC 1.2.1.12
   Phosphate + NAD+ + Glyceraldehyde 3-phosphate <-> H+ + NADH + 3-Phospho-D-glyceroyl phosphate  (cytoplasm)
   Genes: cg1069 or cg1791

7. phosphoglycerate kinase (PGK), EC 2.7.2.3
   ADP + 3-Phospho-D-glyceroyl phosphate <-> ATP + 3-Phospho-D-glycerate  (cytoplasm)
   Genes: cg1790

8. phosphoglycerate mutase (PGM), EC 5.4.2.12
   3-Phospho-D-glycerate <-> D-Glycerate 2-phosphate  (cytoplasm)
   Genes: cg1204 or cg2455 or cg2581 or cg3506 or cg0482

9. enolase (ENO), EC 4.2.1.11
   D-Glycerate 2-phosphate <-> H2O + Phosphoenolpyruvate  (cytoplasm)
   Genes: cg1111

10. pyruvate kinase (PYK), EC 2.7.1.40
   H+ + ADP + Phosphoenolpyruvate -> ATP + Pyruvate  (cytoplasm)
   Genes: cg2291 or cg3218

11. pyruvate dehydrogenase (PDH), EC 1.2.4.1
   CoA + NAD+ + Pyruvate -> Acetyl-CoA + NADH + CO2  (cytoplasm)
   Genes: cg2466

12. phosphoenolpyruvate synthase (PPS), EC 2.7.9.2
   ATP + H2O + Pyruvate -> 2 H+ + Phosphate + AMP + Phosphoenolpyruvate  (cytoplasm)
   Genes: cg0642 and cg0645

13. fructose-bisphosphatase (FBP), EC 3.1.3.11
   H2O + D-Fructose 1,6-bisphosphate -> Phosphate + D-Fructose 6-phosphate  (cytoplasm)
   Genes: cg1157

14. glycogen synthase (ADPGlc) (GLCS1), EC 2.4.1.21
   ADPglucose -> H+ + ADP + Glycogen C6H10O5  (cytoplasm)
   Genes: cg1268

15. 1,4-alpha-glucan branching enzyme (glycogen -> bglycogen) (GLBRAN2), EC 2.4.1.18
   Glycogen C6H10O5 -> branching glycogen  (cytoplasm)
   Genes: cg1381

16. glycogen phosphorylase (GLCP2), EC 2.4.1.1
   Phosphate + branching glycogen -> D-Glucose 1-phosphate  (cytoplasm)
   Genes: cg1479 or cg2289

17. glucose-1-phosphate adenylyltransferase (GLGC), EC 2.7.7.27
   ATP + H+ + D-Glucose 1-phosphate -> Diphosphate + ADPglucose  (cytoplasm)
   Genes: cg1269

18. glycogen phosphorylase (GLCP), EC 2.4.1.1
   Phosphate + Glycogen C6H10O5 -> D-Glucose 1-phosphate  (cytoplasm)
   Genes: cg1479 or cg2289

Genes: cg2466, cg1111, cg3068, cg1069, cg1791, cg1268, cg1381, cg1269, cg1479, cg2289, cg2399, cg1157, cg1409, cg0973, cg1790, cg2291, cg3218, cg1789, cg1204, cg2455, cg2581, cg3506, cg0482, cg0642, cg0645